Path2Models BMID000000141328: Reactions with no subsystem
Organism: Bifidobacterium animalis subsp. lactis (strain Bl-04 / DGCC2908 / RB 4825 / SD5219)
16 reactions and 20 genes.

- AH2 + fumarate(2-) <-> succinate(2-) + an oxidized electron acceptor in the intracellular. succinate:acceptor oxidoreductase (EC 1.3.99.1), encoded by Balac_1068 or Balac_1069.
- H(+) + succinate(2-) + cystathionine <-> L-cysteine zwitterion + O-succinyl-L-homoserinate(1-) in the intracellular. R02508 (EC 2.5.1.48), encoded by Balac_0563.
- H(+) + thioredoxin + trioxidosulfanidosulfate(1-) + O-acetyl-L-serine zwitterion <-> thioredoxin disulfide + acetate + L-cysteine zwitterion + HSO(3)(-) in the intracellular. O3-acetyl-L-serine:thiosulfate 2-amino-2-carboxyethyltransferase (reducing, L-cysteine-forming) (EC 2.5.1.47, 2.5.1.49, 4.2.99.8), encoded by Balac_0505 or Balac_1063.
- citrate <-> acetate + oxaloacetate in the intracellular. citrate oxaloacetate-lyase (forming acetate from the pro-S carboxymethyl group of citrate) (EC 4.1.3.6), encoded by Balac_0538.
- H2O + cystathionine <-> homocysteine zwitterion + NH4(+) + pyruvate in the intracellular. Cystathionine L-homocysteine-lyase (deaminating) (EC 4.4.1.8), encoded by Balac_0433 or Balac_0950 or Balac_1073.
- pyruvate + 2-Hydroxyethyl-ThPP <-> H(+) + 2-acetyllactate + Thiamine diphosphate in the intracellular. 2-Acetolactate pyruvate-lyase (carboxylating) (EC 2.2.1.6), encoded by Balac_0275 or Balac_0276.
- CoA + pyruvate + NAD(+) <-> NADH(2-) + CO(2) + acetyl-CoA(4-) in the intracellular. pyruvate:NAD+ 2-oxidoreductase (CoA-acetylating) (EC 1.2.1.-, 1.2.1.51, 1.2.4.1, 1.8.1.4, 2.3.1.12), encoded by Balac_0700 or Balac_1083.
- acetyl-CoA(4-) + Carboxybiotin-carboxyl-carrier protein <-> malonyl-CoA(5-) + Holo-[carboxylase] in the intracellular. Acetyl-CoA:carbon-dioxide ligase (ADP-forming) (EC 6.4.1.2), encoded by Balac_0141 or Balac_0315.
- ATP + bicarbonate + Holo-[carboxylase] <-> Carboxybiotin-carboxyl-carrier protein + ADP + phosphate in the intracellular. biotin-carboxyl-carrier-protein:carbon-dioxide ligase (ADP-forming) (EC 6.3.4.14), encoded by Balac_0141 or Balac_0315.
- CoA + 2-oxoglutarate + NAD(+) <-> NADH(2-) + CO(2) + succinyl-CoA(5-) in the intracellular. 2-Oxoglutarate dehydrogenase complex (EC 1.2.1.52, 1.2.4.2, 1.8.1.4, 2.3.1.61), encoded by Balac_0700.
- 2 H(+) + 2-oxoglutarate + Enzyme N6-(lipoyl)lysine <-> CO(2) + [Dihydrolipoyllysine-residue succinyltransferase] S-succinyldihydrolipoyllysine in the intracellular. 2-oxoglutarate:[dihydrolipoyllysine-residue succinyltransferase]-lipoyllysine 2-oxidoreductase (decarboxylating, acceptor-succinylating) (EC 1.2.4.2), encoded by Balac_0700.
- NAD(+) + (2R,3S)-3-isopropylmalate(2-) <-> NADH(2-) + CO(2) + 4-methyl-2-oxopentanoate in the intracellular. RXN-13158.c (EC 1.1.1.85), encoded by Balac_1362.
- 3 H(+) + 2 NADH(2-) + L-histidine zwitterion <-> L-histidinol(1+) + H2O + 2 NAD(+) in the intracellular. L-Histidinol:NAD+ oxidoreductase (EC 1.1.1.23), encoded by Balac_1225.
- isocitrate(3-) <-> citrate in the intracellular. citrate hydroxymutase (EC 4.2.1.3), encoded by Balac_1134.
- (2S)-2-isopropylmalate(2-) <-> (2R,3S)-3-isopropylmalate(2-) in the intracellular. 3-isopropylmalate dehydratase (EC 4.2.1.33), encoded by Balac_0241 or Balac_0242.
- glycine + L-tyrosine zwitterion + L-aspartate(1-) + L-lysinium(1+) + L-threonine zwitterion + L-isoleucine zwitterion + L-leucine zwitterion + L-valine zwitterion + L-argininium(1+) + L-asparagine zwitterion + glutamate(1-) + L-glutamine zwitterion + L-proline + L-histidine zwitterion + L-alanine zwitterion + L-serine + L-cysteine zwitterion + L-methionine zwitterion + L-phenylalanine + L-tryptophan zwitterion + AMP + GMP(3-) + CMP + UMP(2-) + dAMP + dGMP(2-) + dCMP(2-) + dTMP + glycogen + ATP -> ADP + phosphate + biomass in the biomass. BIOMASS_REACTION, no gene assigned.

Genes: Balac_1068, Balac_1069, Balac_0141, Balac_0315, Balac_0505, Balac_1063, Balac_0275, Balac_0276, Balac_0563, Balac_0433, Balac_0950, Balac_1073, Balac_1134, Balac_0700, Balac_1083, Balac_0538, Balac_1362, Balac_0241, Balac_0242, Balac_1225